AGORA2 Gemella sanguinis M325: Vitamin B12 metabolism
Organism: Gemella sanguinis M325
5 reactions.
Reactions are grouped by the subsystem they have in other AGORA2 strains.

reaction | equation | compartment | EC | gene rule | PMID
CBIAT: Cobinamide adenyltransferase | ATP + Cobinamide + proton ⇌ Adenosyl cobinamide + triphosphate(5-) | cytoplasm | 2.5.1.17 | - | -
ADOCBIK: Adenosyl cobinamide kinase | Adenosyl cobinamide + ATP → Adenosyl cobinamide phosphate + ADP + proton | cytoplasm | 2.7.1.156 | - | -
ACBIPGT: Adenosyl cobinamide phosphate guanyltransferase | Adenosyl cobinamide phosphate + GTP + proton → Adenosine-GDP-cobinamide + Diphosphate | cytoplasm | 2.7.1.156 | - | -
ADOCBLS: Adenosylcobalamin 5-phosphate synthase | Adenosine-GDP-cobinamide + N1-(alpha-D-ribosyl)-5,6-dimethylbenzimidazole → Adenosylcobalamin + GMP + proton | cytoplasm | 3.1.3.73 | - | -
RZ5PP: alpha-ribazole 5-phosphate phosphatase | N1-(5-Phospho-alpha-D-ribosyl)-5,6-dimethylbenzimidazole + Water → hydrogenphosphate + N1-(alpha-D-ribosyl)-5,6-dimethylbenzimidazole | cytoplasm | 3.1.3.- | - | -